Lysine degradation (L-pipecolate pathway) in Homo sapiens
Subsystem of S1SBMLmodel (Benjamin-Reyes-S/MitoCore-curation-workflow), a genome-scale metabolic model of Homo sapiens. It holds 9 reactions and 4 genes.

1. LYSOXc MitoCore L-Lysine + Oxygen + H2O --> 6-Amino-2-oxohexanoate + Ammonia + Hydrogen peroxide (LYSOXc_MitoCore), EC 1.4.3.14, 1.4.3.2
   H2O + Oxygen + L-Lysine -> Hydrogen peroxide + Ammonia + 6-Amino-2-oxohexanoate  (cytosol)
   Genes: unknown gene

2. PPD2CSPc MitoCore 6-Amino-2-oxohexanoate --> delta1-Piperideine-2-carboxylate + H2O (PPD2CSPc_MitoCore)
   6-Amino-2-oxohexanoate <-> H2O + delta1-Piperideine-2-carboxylate  (cytosol)
   Genes: Non-Enzymatic

3. 1PPDCRc MitoCore delta1-Piperideine-2-carboxylate + NADH + H+ --> L-Pipecolate + NAD+ (1PPDCRc_MitoCore), EC 1.5.1.1, 1.5.1.21, 1.5.1.49
   H + delta1-Piperideine-2-carboxylate + NADH -> L-Pipecolate + NAD  (cytosol)
   Genes: unknown gene

4. LPCOXc MitoCore L-Pipecolate + Oxygen --> (S)-2,3,4,5-Tetrahydropyridine-2-carboxylate + Hydrogen peroxide (LPCOXc_MitoCore), EC 1.5.3.7
   Oxygen + L-Pipecolate -> Hydrogen peroxide + H + (S)-2,3,4,5-Tetrahydropyridine-2-carboxylate  (cytosol)
   Genes: PIPOX

5. RE1254C (S)-2,3,4,5-Tetrahydropyridine-2-carboxylate + H2O --> L-2-Aminoadipate 6-semialdehyde (RE1254C), EC 1.4.1.18
   H2O + H + (S)-2,3,4,5-Tetrahydropyridine-2-carboxylate <-> L-2-Aminoadipate 6-semialdehyde  (cytosol)
   Genes: unknown gene

6. r0594 L-2-Aminoadipate6-semialdehyde+NAD++H2O-->L-2-Aminoadipate+NADH+H+ (r0594), EC 1.2.1.31
   H2O + NAD + L-2-Aminoadipate 6-semialdehyde -> 2 H + NADH + L-2-Aminoadipate  (cytosol)
   Genes: ALDH7A1

7. 2AMADPTmB MitoCore Oxodicarboxylate carrier (ODC) - L-aminoadipate (in) for oxoglutarate (out) (2AMADPTmB_MitoCore)
   2-Oxoglutarate [mitochondrion] + L-2-Aminoadipate [cytosol] + 0.82 Proton Motive Force [cytosol] -> 2-Oxoglutarate [cytosol] + L-2-Aminoadipate [mitochondrion] + 0.82 Proton Motive Force [mitochondrion]
   Genes: SLC25A21

8. 2AMADPTmC MitoCore Oxodicarboxylate carrier (ODC) reverse - L-aminoadipate (out) for oxoglutarate (in) (2AMADPTmC_MitoCore)
   2-Oxoglutarate [cytosol] + L-2-Aminoadipate [mitochondrion] + H [cytosol] + 0.18 Proton Motive Force [cytosol] -> 2-Oxoglutarate [mitochondrion] + L-2-Aminoadipate [cytosol] + H [mitochondrion] + 0.18 Proton Motive Force [mitochondrion]
   Genes: SLC25A21

9. 1PPDCRc NADPH MitoCore delta1-Piperideine-2-carboxylate + NADPH + H+ --> L-Pipecolate + NADP+ (1PPDCRc_NADPH_MitoCore), EC 1.5.1.1, 1.5.1.21
   H + delta1-Piperideine-2-carboxylate + NADPH -> L-Pipecolate + NADP  (cytosol)
   Genes: unknown gene

Genes: Non-Enzymatic, PIPOX, ALDH7A1, SLC25A21